Cardiolipin Biosynthesis CL(a-13:0/i-17:0/i-15:0/i-17:0)[rac] (SMP0453170, PW470681)

Organism: Homo sapiens
Category: Metabolite Pathway / Metabolic

Description
Cardiolipin (CL) is an important component of the inner mitochondrial membrane where it constitutes about 20% of the total lipid composition. It is essential for the optimal function of numerous enzymes that are involved in mitochondrial energy metabolism (Wikipedia). Cardiolipin biosynthesis occurs mainly in the mitochondria, but there also exists an alternative synthesis route for CDP-diacylglycerol that takes place in the endoplasmic reticulum. This second route may supplement this pathway. All membrane-localized enzymes are coloured dark green in the image. First, dihydroxyacetone phosphate (or glycerone phosphate) from glycolysis is used by the cytosolic enzyme glycerol-3-phosphate dehydrogenase [NAD(+)] to synthesize sn-glycerol 3-phosphate. Second, the mitochondrial outer membrane enzyme glycerol-3-phosphate acyltransferase esterifies an acyl-group to the sn-1 position of sn-glycerol 3-phosphate to form 1-acyl-sn-glycerol 3-phosphate (lysophosphatidic acid or LPA). Third, the enzyme 1-acyl-sn-glycerol-3-phosphate acyltransferase converts LPA into phosphatidic acid (PA or 1,2-diacyl-sn-glycerol 3-phosphate) by esterifying an acyl-group to the sn-2 position of the glycerol backbone. PA is then transferred to the inner mitochondrial membrane to continue cardiolipin synthesis. Fourth, magnesium-dependent phosphatidate cytidylyltransferase catalyzes the conversion of PA into CDP-diacylglycerol. Fifth, CDP-diacylglycerol--glycerol-3-phosphate 3-phosphatidyltransferase synthesizes phosphatidylglycerophosphate (PGP). Sixth, phosphatidylglycerophosphatase and protein-tyrosine phosphatase dephosphorylates PGP to form phosphatidylglycerol (PG). Last, cardiolipin synthase catalyzes the synthesis of cardiolipin by transferring a phosphatidyl group from a second CDP-diacylglycerol to PG. It requires a divalent metal cation cofactor.

Reactions among these elements
1. Dihydroxyacetone phosphate + NADH => Glycerol 3-phosphate + NAD; catalyst: Glycerol-3-phosphate dehydrogenase [NAD(+)], cytoplasmic (GPD1)
2. Anteisotridecanoyl-CoA + Glycerol 3-phosphate => Coenzyme A + LysoPA(a-13:0/0:0); catalyst: Glycerol-3-phosphate acyltransferase (GPAM)
3. LysoPA(a-13:0/0:0) + Isoheptadecanoyl-CoA => PA(a-13:0/i-17:0) + Coenzyme A; catalyst: 1-Acyl-sn-glycerol-3-phosphate acyltransferase epsilon (AGPAT5)
4. Cytidine triphosphate + PA(a-13:0/i-17:0) => Pyrophosphate + CDP-DG(a-13:0/i-17:0); catalyst: Phosphatidate cytidylyltransferase 2 (CDS2)
5. CDP-DG(a-13:0/i-17:0) + Glycerol 3-phosphate => PGP(a-13:0/i-17:0) + Cytidine monophosphate; catalyst: CDP-diacylglycerol--glycerol-3-phosphate 3-phosphatidyltransferase, mitochondrial (PGS1)

Proteins
Glycerol-3-phosphate dehydrogenase [NAD(+)], cytoplasmic (GPD1, P21695); 1-Acyl-sn-glycerol-3-phosphate acyltransferase epsilon (AGPAT5, Q9NUQ2); Phosphatidate cytidylyltransferase 2 (CDS2, O95674); CDP-diacylglycerol--glycerol-3-phosphate 3-phosphatidyltransferase, mitochondrial (PGS1, Q32NB8); Phosphatidylglycerophosphatase and protein-tyrosine phosphatase 1 (PTPMT1, Q8WUK0); Cardiolipin synthase (CRLS1, Q9UJA2); Glycerol-3-phosphate acyltransferase

Genes in the diagram
GPAM

Metabolites
Anteisotridecanoyl-CoA; CDP-DG(a-13:0/i-17:0); CDP-DG(i-15:0/i-17:0); Coenzyme A; Cytidine monophosphate; Cytidine triphosphate; Dihydroxyacetone phosphate; Glycerol 3-phosphate; Hydrogen Ion; Isoheptadecanoyl-CoA; LysoPA(a-13:0/0:0); NAD; NADH; PA(a-13:0/i-17:0); PG(16:0/16:0); PGP(a-13:0/i-17:0); Phosphate; Pyrophosphate; Water

References
PMID 16678169, PMID 21173190, PMID 22409430, PMID 18238778, PMID 24549054, PMID 7772607, PMID 14702039, PMID 17974005